One subsystem of Path2Models BMID000000140572, a genome-scale metabolic model of Dehalogenimonas lykanthroporepellens (strain ATCC BAA-1523 / JCM 15061 / BL-DC-9): 9 reactions and 6 genes.
The model assigns no subsystems; reactions are grouped by the KEGG pathway of their KEGG reaction, so a group may be only a fragment of its pathway. Arrows are two-way because the pipeline did not curate directions.

reaction | equation | compartment | EC | gene rule | PMID
ATP:alpha-D-glucose 6-phosphotransferase | H(+) + alpha-D-glucose 6-phosphate(2-) + ADP <-> ATP + alpha-D-glucose | intracellular | 2.7.1.1, 2.7.1.2 | Dehly_1365 | -
alpha-D-Glucose 6-phosphate phosphohydrolase | H2O + alpha-D-glucose 6-phosphate(2-) <-> phosphate + alpha-D-glucose | intracellular | 3.1.3.9 | Dehly_1365 | -
UTP:alpha-D-glucose-1-phosphate uridylyltransferase | H(+) + diphosphate(3-) + UDP-D-glucose(2-) <-> H(+) + UTP (3-) + alpha-D-glucose 1-phosphate(2-) | intracellular | 2.7.7.9 | Dehly_1366 | -
alpha-D-Glucose 1-phosphate 1,6-phosphomutase | alpha-D-glucose 6-phosphate(2-) <-> alpha-D-glucose 1-phosphate(2-) | intracellular | 5.4.2.10, 5.4.2.2, 5.4.2.5, 5.4.2.6, 5.4.2.8 | MetaCyc_GH8P_1099_MONOMER | -
UTP:D-Tagatose 6-phosphate 1-phosphotransferase | 2 H(+) + D-tagatose 1,6-bisphosphate + UDP <-> UTP (3-) + D-tagatofuranose 6-phosphate(2-) | intracellular | 2.7.1.11 | Dehly_0918 | -
ATP:D-tagatose-6-phosphate 1-phosphotransferase | H(+) + D-tagatose 1,6-bisphosphate + ADP <-> ATP + D-tagatofuranose 6-phosphate(2-) | intracellular | 2.7.1.11, 2.7.1.144, 2.7.1.145, 2.7.1.56 | Dehly_0918 | -
CTP:D-Tagatose 6-phosphate 1-phosphotransferase | 2 H(+) + D-tagatose 1,6-bisphosphate + CDP <-> CTP(3-) + D-tagatofuranose 6-phosphate(2-) | intracellular | 2.7.1.11 | Dehly_0918 | -
ITP:D-Tagatose 6-phosphate 1-phosphotransferase | 2 H(+) + D-tagatose 1,6-bisphosphate + IDP <-> ITP(3-) + D-tagatofuranose 6-phosphate(2-) | intracellular | 2.7.1.11 | Dehly_0918 | -
D-tagatose 1,6-bisphosphate D-glyceraldehyde-3-phosphate-lyase (glycerone-phosphate-forming) | D-tagatose 1,6-bisphosphate <-> D-glyceraldehyde 3-phosphate + glycerone phosphate | intracellular | 4.1.2.40 | Dehly_1218 or MetaCyc_GH8P_1257_MONOMER | -

Genes: Dehly_1365, Dehly_1366, Dehly_0918, Dehly_1218, MetaCyc_GH8P_1257_MONOMER, MetaCyc_GH8P_1099_MONOMER

Subsystem: Galactose metabolism